# Riboflavin metabolism - Listeria monocytogenes J1-220 (serotype 4b)
KEGG pathway lmoz00740
Organism: Listeria monocytogenes J1-220 (serotype 4b) (Prokaryotes > Bacteria > Bacilli > Listeria)
Derived from the reference map by orthology, which does not show that the pathway is active here.
Only part of this genome's gene assignments is listed here.
Class: Metabolism > Metabolism of cofactors and vitamins

## Reactions
- 5-Amino-6-(5'-phospho-D-ribitylamino)uracil => 5-Amino-6-(1-D-ribitylamino)uracil. 5-Amino-6-(5'-phospho-D-ribitylamino)uracil + H2O <=> 5-Amino-6-(1-D-ribitylamino)uracil + Orthophosphate (R07280, EC 3.1.3.104). Catalysed by 5-amino-6-(5-phospho-D-ribitylamino)uracil phosphatase: LM1816_10527.
- Riboflavin => FMN. ATP + Riboflavin <=> ADP + FMN (R00549, EC 2.7.1.26). Catalysed by riboflavin kinase / FMN adenylyltransferase: LM1816_15312.
- FMN => FAD. ATP + FMN <=> Diphosphate + FAD (R00161, EC 2.7.7.2). Catalysed by riboflavin kinase / FMN adenylyltransferase: LM1816_15312.
- FMN => Reduced FMN. Reduced FMN + NAD+ <=> FMN + NADH + H+ (R05705, EC 1.5.1.39). Catalysed by FMN reductase [NAD(P)H]: LM1816_17325.
- FMN => Reduced FMN. Reduced FMN + NADP+ <=> FMN + NADPH + H+ (R05706, EC 1.5.1.38, 1.5.1.39). Catalysed by FMN reductase: ssuE (LM1816_13542); FMN reductase (NADPH): LM1816_09220, nfsA (LM1816_13017); FMN reductase [NAD(P)H]: LM1816_17325.
- Dimethylallyl diphosphate => Dimethylallyl phosphate. Dimethylallyl diphosphate + H2O <=> Dimethylallyl phosphate + Orthophosphate (R12896, EC 3.6.1.-). Catalysed by ADP-ribose diphosphatase: LM1816_12077.
- Prenol => Dimethylallyl phosphate. Prenol + ATP <=> Dimethylallyl phosphate + ADP (R12897, EC 2.7.1.-). Catalysed by hydroxyethylthiazole kinase: thiM (LM1816_05388).
